AGORA2 Aggregatibacter aphrophilus NJ8700: Vitamin B12 metabolism
Organism: Aggregatibacter aphrophilus NJ8700
11 reactions and 3 genes.

- ATP + Cobinamide + proton <-> Adenosyl cobinamide + triphosphate(5-) in the cytosol. Cobinamide adenyltransferase (EC 2.5.1.17), no gene assigned. MetaNetX MNXR81868.
- Adenosyl cobinamide + ATP -> Adenosyl cobinamide phosphate + ADP + proton in the cytosol. Adenosyl cobinamide kinase (EC 2.7.1.156), no gene assigned. MetaNetX MNXR81559.
- Adenosyl cobinamide phosphate + GTP + proton -> Adenosine-GDP-cobinamide + Diphosphate in the cytosol. Adenosyl cobinamide phosphate guanyltransferase (EC 2.7.1.156), no gene assigned. MetaNetX MNXR356.
- Adenosine-GDP-cobinamide + N1-(alpha-D-ribosyl)-5,6-dimethylbenzimidazole -> Adenosylcobalamin + GMP + proton in the cytosol. Adenosylcobalamin 5-phosphate synthase (EC 3.1.3.73), no gene assigned. MetaNetX MNXR81563.
- 2 S-Adenosyl-L-methionine + Coproporphyrinogen III -> 2 Carbon dioxide + 2 5-Deoxyadenosine + 2 L-methionine + Protoporphyrinogen IX in the cytosol. Oxygen Independent coproporphyrinogen-III oxidase (EC 1.3.99.22), encoded by g.2675.peg.2057. MetaNetX MNXR1273.
- 3 Fumarate + Protoporphyrinogen IX -> Protoporphyrin + 3 Succinate in the cytosol. protoporphyrinogen oxidase (anaerobic) (EC 1.3.3.4), encoded by g.2675.peg.523. MetaNetX MNXR69778.
- N1-(5-Phospho-alpha-D-ribosyl)-5,6-dimethylbenzimidazole + Water -> hydrogenphosphate + N1-(alpha-D-ribosyl)-5,6-dimethylbenzimidazole in the cytosol. alpha-ribazole 5-phosphate phosphatase (EC 3.1.3.-), no gene assigned. MetaNetX MNXR4671.
- S-Adenosyl-L-methionine + Uroporphyrinogen III <-> S-Adenosyl-L-homocysteine + proton + Precorrin 1 in the cytosol. S adenosyl L methionine uroporphyrinogen III C methyltransferase, encoded by g.2675.peg.371. MetaNetX MNXR5475.
- S-Adenosyl-L-methionine + Precorrin 1 <-> S-Adenosyl-L-homocysteine + dihydrosirohydrochlorin in the cytosol. S adenosyl L methionine precorrin 1 C methyltransferase, encoded by g.2675.peg.371. MetaNetX MNXR6043.
- dihydrosirohydrochlorin + Nicotinamide adenine dinucleotide -> proton + Nicotinamide adenine dinucleotide - reduced + sirohydrochlorin in the cytosol. sirohydrochlorin dehydrogenase (NAD) (EC 1.3.1.76, 2.1.1.107), no gene assigned. MetaNetX MNXR69898.
- Fe2+ + sirohydrochlorin -> 3 proton + Siroheme in the cytosol. sirohydrochlorin ferrochelatase (EC 2.1.1.107, 1.3.1.76, 4.99.1.4), no gene assigned. MetaNetX MNXR69900.